Eicosanoid metabolism in Homo sapiens
Subsystem of Generic genome-scale metabolic model of Homo sapiens (QuantitativeBiology/ai-hackathon-humangem), a genome-scale metabolic model of Homo sapiens. It holds 59 reactions and 41 genes.

reaction | equation | compartment | EC | gene rule | PMID
MAR01575: Cytochrome P450 Leukotriene B4 | 20-OH-LTB4 + NADPH + 1.5 O2 → 20-COOH-LTB4 + 2 H2O + NADP+ | endoplasmic reticulum | - | - | 11160764, 2172735, 3001504
MAR03010: Phosphatidate Phosphatase | 1-lyso-2-arachidonoyl-phosphatidate + H2O ⇌ 2-arachidonoylglycerol + Pi | Golgi apparatus | 3.1.3.4 | PLPP3 | 11641243
MAR03012: Phosphatidate Phosphatase | 1-lyso-2-arachidonoyl-phosphatidate + H2O ⇌ 2-arachidonoylglycerol + Pi | endoplasmic reticulum | 3.1.3.4 | PLPP3 | 11641243
MAR03006: Prostaglandin-Endoperoxide Synthase | 2-arachidonoylglycerol + O2 → 12-hydroperoxyeicosatetraenoate-glyceryl-ester | endoplasmic reticulum | 1.14.99.1 | PTGS2 or PTGS1 | 12244105
MAR03016: prostaglandin E2 to prostaglandin A2 conversion | prostaglandin E2 ⇌ H2O + prostaglandin A2 | mitochondria | - | - | 10200320, 234423
MAR03963: Glutathione Transferase | GSH + prostaglandin A2 ⇌ S-(PGA2)-glutathione | mitochondria | 2.5.1.18 | MGST1 or GSTZ1 or GSTK1 | 9755286
MAR03801: long-chain-fatty-acid-CoA ligase | 6,7-dihydro-5-oxo-12-epi-LTB4 + ATP + CoA → 5-oxo-12(R)-hydroxy-eicosa-(8E,10E,14Z)-trienoyl-CoA + AMP + PPi | mitochondria | 6.2.1.3 | ACSL4 or ACSL3 or ACSL1 or ACSL6 or ACSL5 | 9784915
MAR03803: long-chain-fatty-acid-CoA ligase | 6,7-dihydro-5-oxo-12-epi-LTB4 + ATP + CoA → 5-oxo-12(R)-hydroxy-eicosa-(8E,10E,14Z)-trienoyl-CoA + AMP + PPi | endoplasmic reticulum | 6.2.1.3 | ACSL4 or ACSL3 or SLC27A2 or ACSL1 or ACSL6 or ACSL5 | 9784915
MAR03805: long-chain-fatty-acid-CoA ligase | 6,7-dihydro-5-oxo-12-epi-LTB4 + ATP + CoA → 5-oxo-12(R)-hydroxy-eicosa-(8E,10E,14Z)-trienoyl-CoA + AMP + PPi | peroxisome | 6.2.1.3 | ACSL4 or ACSL3 or SLC27A2 or ACSL1 or ACSL6 or ACSL5 | 9784915
MAR03808: 3-hydroxyacyl-CoA dehydrogenase | 3(S),12(R)-dihydroxy-5-oxo-eicosa-(8E,10E,14Z)-trienoyl-CoA + NAD+ ⇌ 3,5-dioxo-12(R)-hydroxy-eicosa-(8E,10E,14Z)-trienoyl-CoA + H+ + NADH | cytosol | 1.1.1.35 | HSD17B10 | 7649996
MAR03810: palmitoyl-CoA hydrolase | 3-oxo-10(R)-hydroxy-octadeca-(6E,8E,12Z)-trienoyl-CoA + H2O ⇌ 3-oxo-10(R)-hydroxy-octadeca-(6E,8E,12Z)-trienoate + CoA + H+ | cytosol | 3.1.2.2 | BAAT or ACOT1 or ACOT6 | 11673457
MAR03812: 3-hydroxyacyl-CoA dehydrogenase | 3(S),12(S)-dihydroxy-5-oxo-eicosa-(8E,10E,14Z)-trienoyl-CoA + NAD+ ⇌ 3,5-dioxo-12(S)-hydroxy-eicosa-(8E,10E,14Z)-trienoyl-CoA + H+ + NADH | cytosol | 1.1.1.35 | HSD17B10 | 7649996
MAR03814: palmitoyl-CoA hydrolase | 3-oxo-10(S)-hydroxy-octadeca-(6E,8E,12Z)-trienoyl-CoA + H2O ⇌ 3-oxo-10(S)-hydroxy-octadeca-(6E,8E,12Z)-trienoate + CoA + H+ | cytosol | 3.1.2.2 | BAAT or ACOT1 or ACOT6 | 11673457
MAR03834: FMN reductase (NADPH) (prostaglandin J2) | prostaglandin J2 ⇌ delta-12-prostaglandin J2 | mitochondria | 1.5.1.38, 1.5.1.39, 1.5.1.41 | - | 11786541, 8521498
MAR03945: Glutathione Transferase | delta-12-prostaglandin J2 + GSH ⇌ S-(9-deoxy-delta9,12-PGD2)-glutathione | mitochondria | 2.5.1.18 | MGST1 or GSTZ1 or GSTK1 | 9755286
MAR03836: prostaglandin J2 to delta-12-prostaglandin J2 conversion | prostaglandin J2 ⇌ delta-12-prostaglandin J2 | endoplasmic reticulum | - | - | 11786541, 8521498
MAR03961: Glutathione Transferase | delta-12-prostaglandin J2 + GSH ⇌ S-(9-deoxy-delta9,12-PGD2)-glutathione | endoplasmic reticulum | 2.5.1.18 | MGST1 or MGST2 or MGST3 | 9755286
MAR03840: Leukotriene-B4 20-Monooxygenase | 10,11-dihydro-12-epi-LTB4 + H+ + NADPH + O2 → 20-OH-10,11-dihydro-LTB4 + H2O + NADP+ | cytosol | 1.14.14.94 | - | 8244977, 9862787
MAR03842: Leukotriene-B4 20-Monooxygenase | 10,11-dihydro-12-epi-LTB4 + H+ + NADPH + O2 → 20-OH-10,11-dihydro-LTB4 + H2O + NADP+ | endoplasmic reticulum | 1.14.14.94 | CYP4F22 or CYP4F2 or CYP4F3 | 8244977, 9862787
MAR03844: palmitoyl-CoA hydrolase | 3(S),10(R)-OH-octadeca-6-trans-4,12-cis-trienoyl-CoA + H2O ⇌ 3(S),10(R)-OH-octadeca-6-trans-4,12-cis-trienoate + CoA + H+ | cytosol | 3.1.2.2 | BAAT or ACOT1 or ACOT6 | 11673457
MAR03846: long-chain-fatty-acid-CoA ligase | 10,11-dihydro-12-epi-LTB4 + ATP + CoA → 10,11-dihydro-LTB4-CoA + AMP + PPi | mitochondria | 6.2.1.3 | ACSL4 or ACSL3 or ACSL1 or ACSL6 or ACSL5 | 9784915
MAR03872: long-chain-fatty-acid-CoA ligase | 10,11-dihydro-12-epi-LTB4 + ATP + CoA → 10,11-dihydro-LTB4-CoA + AMP + PPi | endoplasmic reticulum | 6.2.1.3 | ACSL4 or ACSL3 or SLC27A2 or ACSL1 or ACSL6 or ACSL5 | 9784915
MAR03874: long-chain-fatty-acid-CoA ligase | 10,11-dihydro-12-epi-LTB4 + ATP + CoA → 10,11-dihydro-LTB4-CoA + AMP + PPi | peroxisome | 6.2.1.3 | ACSL4 or ACSL3 or SLC27A2 or ACSL1 or ACSL6 or ACSL5 | 9784915
MAR03876: 3-hydroxyacyl-CoA dehydrogenase | 3(S),5(S),12(R)-trihydroxy-eicosa-8-trans-6,14-cis-trienoyl-CoA + NAD+ ⇌ 3-oxo-5(S),12(R)-dihydroxy-eicosa-8-trans-6,14-cis-trienoyl-CoA + H+ + NADH | cytosol | 1.1.1.35 | HSD17B10 | 11368003, 9862787
MAR03878: arachidonate to 9-peroxy-(5Z,7E,11Z,14Z)-eicosatetraenoate conversion | 3 arachidonate + 5 H+ + 5 O2- → 3 9-peroxy-(5Z,7E,11Z,14Z)-eicosatetraenoate + 4 H2O | cytosol | - | - | 2123555
MAR03880: arachidonate to 12-peroxy-(5Z,8Z,10E,14Z)-eicosatetraenoate conversion | 3 arachidonate + 5 H+ + 5 O2- → 3 12-peroxy-(5Z,8Z,10E,14Z)-eicosatetraenoate + 4 H2O | cytosol | - | - | 2123555
MAR03882: arachidonate to 8-peroxy-(5Z,9E,11Z,14Z)-eicosatetraenoate conversion | 4 arachidonate + 5 O2 → 4 8-peroxy-(5Z,9E,11Z,14Z)-eicosatetraenoate + 2 H2O | cytosol | - | - | 2123555
MAR03884: arachidonate to 11-peroxy-(5Z,8Z,12E,14Z)-eicosatetraenoate conversion | 3 arachidonate + 5 H+ + 5 O2- → 3 11-peroxy-(5Z,8Z,12E,14Z)-eicosatetraenoate + 4 H2O | cytosol | - | - | 2123555
MAR03898: palmitoyl-CoA hydrolase (15(S)-HPETE) | 15(S)-HPETE ⇌ 15(S)-HEPE + H2O | cytosol | 3.1.2.2 | - | 11034610
MAR03900: Arachidonate 5-Lipoxygenase | (18R)-HEPE + O2 → 5,6-epoxy,(18R)-HEPE + H2O | nucleus | 1.13.11.34 | ALOX5 | 11034610
MAR03938: Glutathione Transferase | 9-deoxy-delta12-PGD2 + GSH ⇌ S-(9-deoxy-delta12-PGD2)-glutathione | mitochondria | 2.5.1.18 | MGST1 or GSTZ1 or GSTK1 | 9755286
MAR03942: Glutathione Transferase | GSH + prostaglandin J2 ⇌ S-(PGJ2)-glutathione | mitochondria | 2.5.1.18 | MGST1 or GSTZ1 or GSTK1 | 9755286
MAR03943: Glutathione Transferase | GSH + prostaglandin J2 ⇌ S-(PGJ2)-glutathione | endoplasmic reticulum | 2.5.1.18 | MGST1 or MGST2 or MGST3 | 9755286
MAR03962: arachidonate 5-lipoxygenase (prostaglandin D2) | 2 H+ + prostaglandin D2 ⇌ 9-deoxy-delta12-PGD2 + H2O | endoplasmic reticulum | 1.13.11.34 | - | 9755286
MAR03941: Glutathione Transferase | 9-deoxy-delta12-PGD2 + GSH ⇌ S-(9-deoxy-delta12-PGD2)-glutathione | endoplasmic reticulum | 2.5.1.18 | MGST1 or MGST2 or MGST3 | 9755286
MAR03973: Glutathione Transferase | GSH + prostaglandin A2 ⇌ S-(PGA2)-glutathione | endoplasmic reticulum | 2.5.1.18 | MGST1 or MGST2 or MGST3 | 9755286
MAR03976: Glutathione Transferase | GSH + prostaglandin A1 ⇌ S-(PGA1)-glutathione | mitochondria | 2.5.1.18 | MGST1 or GSTZ1 or GSTK1 | 9755286
MAR03978: Glutathione Transferase | GSH + prostaglandin A1 ⇌ S-(PGA1)-glutathione | endoplasmic reticulum | 2.5.1.18 | MGST1 or MGST2 or MGST3 | 9755286
MAR03981: palmitoyl-CoA hydrolase | 18-CoA-18-oxo-dinor-LTB4 + H2O ⇌ CoA + H+ + omega-carboxy-trinor-LTB4 | cytosol | 3.1.2.2 | BAAT or ACOT1 or ACOT6 | 11673457
MAR03983: 3-hydroxyacyl-CoA dehydrogenase | 20-CoA-20-oxo-18r-hydroxy-LTB4 + NAD+ ⇌ 18,20-dioxo-20-CoA-LTB4 + H+ + NADH | cytosol | 1.1.1.35 | HSD17B10 | 12054595
MAR03985: Prostaglandin-E Synthase | prostaglandin H1 ⇌ prostaglandin E1 | nucleus | 5.3.99.3 | PTGES3 | 9115911, 9732298
MAR03990: Carbonyl Reductase (NADPH) | 12-oxo-20-carboxy-LTB4 + H+ + NADPH ⇌ 12-oxo-10,11-dihydro-20-COOH-LTB4 + NADP+ | mitochondria | 1.1.1.184 | DHRS4 | 8244977, 9862787
MAR03994: Carbonyl Reductase (NADPH) | 12-oxo-20-carboxy-LTB4 + H+ + NADPH ⇌ 12-oxo-10,11-dihydro-20-COOH-LTB4 + NADP+ | peroxisome | 1.1.1.184 | DHRS4 | 8244977, 9862787
MAR08545: Arachidonate: oxygen 12-oxidoreductase | arachidonate + O2 → 12(R)-HPETE | cytosol | 1.13.11.- | ALOX12B | -
MAR08546: (13E)-(15S)-11alpha,15-dihydroxy-9-oxoprost-13-enoate:NADP+ 15-oxidoreductase | (13E)-11alpha-hydroxy-9,15-dioxoprost-13-enoate + H+ + NADPH ⇌ NADP+ + prostaglandin E1 | cytosol | 1.1.1.197 | DHRS4 or CBR1 or CBR3 | -
MAR08547: leukotriene C4 hydrolysis | H2O + leukotriene C4 ⇌ glycine + leukotriene F4 | cytosol | - | - | -
MAR08552: LTD4 hydrolysis | H2O + LTD4 ⇌ glycine + leukotriene E4 | cytosol | - | - | -
MAR08549: leukotriene F4 hydrolysis | H2O + leukotriene F4 ⇌ glutamate + leukotriene E4 | cytosol | - | - | -
MAR08550: leukotriene C4 synthase (GSH) | GSH + leukotriene A4 → leukotriene C4 | endoplasmic reticulum | 4.4.1.20 | LTC4S | -
MAR08548: leukotriene-C4 hydrolase | H2O + leukotriene C4 ⇌ glutamate + LTD4 | endoplasmic reticulum | 2.3.2.2 | GGT5 or GGT1 or GGTLC2 or GGT7 or GGTLC1 or GGT6 | -
MAR08554: cytochrome P450 (arachidonate) | arachidonate + H+ + NADPH + O2 → 12-hydroxy-arachidonate + H2O + NADP+ | endoplasmic reticulum | 1.14.14.1 | CYP2F1 | -
MAR08555: cytochrome P450 (arachidonate) | arachidonate + H+ + NADPH + O2 → 18-hydroxy-arachidonate + H2O + NADP+ | endoplasmic reticulum | 1.14.14.1 | CYP4F8 | -
MAR08556: cytochrome P450 (arachidonate) | arachidonate + H+ + NADPH + O2 → 20-HETE + H2O + NADP+ | endoplasmic reticulum | 1.14.14.1 | CYP4F12 | -
MAR08557: prostaglandin-endoperoxide synthase (arachidonate) | arachidonate + H+ + NADPH + 2 O2 → H2O + NADP+ + prostaglandin H2 | cytosol | 1.14.99.1 | PTGS2 or PTGS1 | -
MAR08558: prostaglandin-endoperoxide synthase (arachidonate) | arachidonate + H+ + NADPH + 2 O2 → H2O + NADP+ + prostaglandin H2 | endoplasmic reticulum | 1.14.99.1 | PTGS2 or PTGS1 | -
MAR08559: prostaglandin-D synthase (prostaglandin D2) | prostaglandin D2 ⇌ prostaglandin H2 | endoplasmic reticulum | 5.3.99.2 | PTGDS or HPGDS | -
MAR08560: prostaglandin E synthase (prostaglandin E2) | prostaglandin E2 ⇌ prostaglandin H2 | endoplasmic reticulum | 5.3.99.3 | PTGES3 or PTGES2 or PTGES | -
MAR08561: 20-OH-LTB4 to 20-COOH-LTB4 conversion | 20-OH-LTB4 + O2 → 20-COOH-LTB4 + H+ + H2O | endoplasmic reticulum | - | - | -
MAR10406: Formation of Thromboxane B2 | H2O + thromboxane A2 → thromboxane B2 | cytosol | - | - | 21962087

Genes: PTGS2, PTGS1, PLPP3, ACSL4, ACSL3, ACSL1, ACSL6, ACSL5, SLC27A2, HSD17B10, BAAT, ACOT1, ACOT6, CYP4F22, CYP4F2, CYP4F3, ALOX5, MGST1, GSTZ1, GSTK1, MGST2, MGST3, PTGES3, DHRS4, ALOX12B, CBR1, CBR3, GGT5, GGT1, GGTLC2, GGT7, GGTLC1, GGT6, LTC4S, CYP2F1, CYP4F8, CYP4F12, PTGDS, HPGDS, PTGES2, PTGES